One subsystem of AGORA2 Blautia nov ERR1204049, a genome-scale metabolic model of Blautia nov ERR1204049, version 2.01: 4 reactions and 6 genes.

1. Oxaloacetate Decarboxylase, EC 1.1.1.38, 1.1.1.40, 4.1.1.-, 4.1.1.3
   H+ + Oxaloacetate -> CO2 + Pyruvate  (cytosol)
   Genes: ERR1204049.contigs.RAST.CDS.2590 or ERR1204049.contigs.RAST.CDS.2589

2. ATP:(R)-Glycerate 3-Phosphotransferase Ec:2.7.1.31
   ATP + D-glycerate -> 3-Phospho-D-glycerate + ADP + H+  (cytosol)
   Genes: ERR1204049.contigs.RAST.CDS.1125 or ERR1204049.contigs.RAST.CDS.1152 or ERR1204049.contigs.RAST.CDS.2804

3. Isocitrate:NADP+ Oxidoreductase (Decarboxylating) Ec:1.1.1.42
   Isocitrate + NADP+ <-> oxalatosuccinate(3-) + H+ + NADPH  (cytosol)
   Genes: ERR1204049.contigs.RAST.CDS.1874

4. Oxalosuccinate:NADP+ Oxidoreductase (Decarboxylating) Ec:1.1.1.42
   oxalatosuccinate(3-) + H+ -> 2-Oxoglutarate + CO2  (cytosol)
   Genes: ERR1204049.contigs.RAST.CDS.1874

Subsystem: Unassigned